GCA_900475675.1 (dienerlab/2026_strain_course): streptorubin B biosynthesis
Organism: an organism or community that the file does not name
78 reactions and 8 genes.

reaction | equation | compartment | EC | gene rule | PMID
rxn05324_c0: Dodecanoyl-[acyl-carrier protein]:malonyl-CoA C-acyltransferase(decarboxylating, oxoacyl- and enoyl-reducing) | H+ + NADH + (2E)-Dodecenoyl-[acp] → NAD + Dodecanoyl-ACP | cytosol | 1.3.1.9 | LS483403_1_1127 or LS483403_1_1582 or LS483403_1_284 | -
rxn05345_c0: dodecanoyl-[acyl-carrier-protein]:malonyl-[acyl-carrier-protein] C-acyltransferase (decarboxylating) | H+ + Dodecanoyl-ACP + Malonyl-acyl-carrierprotein- → CO2 + 3-oxotetradecanoyl-acp + ACP | cytosol | 2.3.1.180 | LS483403_1_1127 or LS483403_1_1300 or LS483403_1_1582 or LS483403_1_282 or LS483403_1_286 or LS483403_1_287 | -
rxn05342_c0: (3R)-3-Hydroxytetradecanoyl-[acyl-carrier-protein]:NADP+ oxidoreductase | NADP + HMA ⇌ H+ + NADPH + 3-oxotetradecanoyl-acp | cytosol | 2.3.1.85, 2.3.1.86 | LS483403_1_1127 or LS483403_1_1582 or LS483403_1_286 | -
rxn05349_c0: acetyl-CoA:[acyl-carrier-protein] S-acetyltransferase | Acetyl-CoA + ACP ⇌ CoA + Acetyl-ACP | cytosol | 2.3.1.180 | LS483403_1_1127 or LS483403_1_1300 or LS483403_1_1582 or LS483403_1_282 or LS483403_1_286 | -
rxn05347_c0: Acyl-[acyl-carrier-protein]:malonyl-[acyl-carrier-protein] C-acyltransferase (decarboxylating) | H+ + Malonyl-acyl-carrierprotein- + Acetyl-ACP → CO2 + Acetoacetyl-ACP + ACP | cytosol | 2.3.1.180 | LS483403_1_1127 or LS483403_1_1300 or LS483403_1_1582 or LS483403_1_282 or LS483403_1_286 or LS483403_1_287 | -
rxn05339_c0: (3R)-3-Hydroxybutanoyl-[acyl-carrier protein]:NADP+ oxidoreductase | NADP + (R)-3-Hydroxybutanoyl-[acyl-carrier protein] ⇌ H+ + NADPH + Acetoacetyl-ACP | cytosol | 2.3.1.85, 2.3.1.86 | LS483403_1_1127 or LS483403_1_1582 or LS483403_1_286 | -
rxn05329_c0: (3R)-3-Hydroxybutanoyl-[acyl-carrier-protein] hydro-lyase | (R)-3-Hydroxybutanoyl-[acyl-carrier protein] → H2O + But-2-enoyl-[acyl-carrier protein] | cytosol | 4.2.1.59 | LS483403_1_289 | -
rxn05322_c0: Butyryl-[acyl-carrier protein]:malonyl-CoA C-acyltransferase(decarboxylating, oxoacyl- and enoyl-reducing) | H+ + NADH + But-2-enoyl-[acyl-carrier protein] → NAD + Butyryl-ACP | cytosol | 1.3.1.9 | LS483403_1_1127 or LS483403_1_1582 or LS483403_1_284 | -
rxn05346_c0: butyryl-[acyl-carrier protein]:malonyl-[acyl-carrier-protein] C-acyltransferase (decarboxylating) | H+ + Butyryl-ACP + Malonyl-acyl-carrierprotein- → CO2 + 3-Oxohexanoyl-[acp] + ACP | cytosol | 2.3.1.180 | LS483403_1_1127 or LS483403_1_1300 or LS483403_1_1582 or LS483403_1_282 or LS483403_1_286 or LS483403_1_287 | -
rxn05337_c0: (3R)-3-Hydroxyhexanoyl-[acyl-carrier-protein]:NADP+ oxidoreductase | NADP + D-3-Hydroxyhexanoyl-[acp] ⇌ H+ + NADPH + 3-Oxohexanoyl-[acp] | cytosol | 2.3.1.85, 2.3.1.86 | LS483403_1_1127 or LS483403_1_1582 or LS483403_1_286 | -
rxn07981_c0: 3-hydroxyacyl-[acyl-carrier-protein] dehydratase (n-C4:0) | (R)-3-Hydroxyacyl-[acyl-carrier protein] ⇌ H2O + But-2-enoyl-[acyl-carrier protein] | cytosol | 4.2.1.59 | LS483403_1_289 | -
rxn05330_c0: (3R)-3-Hydroxybutanoyl-[acyl-carrier-protein] hydro-lyase | D-3-Hydroxyhexanoyl-[acp] ⇌ H2O + (2E)-Hexenoyl-[acp] | cytosol | 2.3.1.85, 2.3.1.86 | LS483403_1_1127 or LS483403_1_1300 or LS483403_1_1582 or LS483403_1_286 or LS483403_1_289 | -
rxn05326_c0: Hexanoyl-[acyl-carrier protein]:malonyl-CoA C-acyltransferase(decarboxylating, oxoacyl- and enoyl-reducing) | H+ + NADH + (2E)-Hexenoyl-[acp] → NAD + Hexanoyl-ACP | cytosol | 1.3.1.9 | LS483403_1_1127 or LS483403_1_1582 or LS483403_1_284 | -
rxn05350_c0: hexanoyl-[acyl-carrier protein]:malonyl-[acyl-carrier-protein] C-acyltransferase (decarboxylating) | H+ + Hexanoyl-ACP + Malonyl-acyl-carrierprotein- → CO2 + 3-oxooctanoyl-acp + ACP | cytosol | 2.3.1.180 | LS483403_1_1127 or LS483403_1_1300 or LS483403_1_1582 or LS483403_1_282 or LS483403_1_286 or LS483403_1_287 | -
rxn05341_c0: (3R)-3-Hydroxyoctanoyl-[acyl-carrier-protein]:NADP+ oxidoreductase | NADP + (R)-3-Hydroxyoctanoyl-[acyl-carrier protein] ⇌ H+ + NADPH + 3-oxooctanoyl-acp | cytosol | 2.3.1.85, 2.3.1.86 | LS483403_1_1127 or LS483403_1_1582 or LS483403_1_286 | -
rxn05332_c0: (3R)-3-Hydroxypalmitoyl-[acyl-carrier-protein] hydro-lyase | R-3-hydroxypalmitoyl-acyl-carrierprotein- ⇌ H2O + (2E)-Hexadecenoyl-[acp] | cytosol | 2.3.1.85, 2.3.1.86 | LS483403_1_1127 or LS483403_1_1300 or LS483403_1_1582 or LS483403_1_286 or LS483403_1_289 | -
rxn05328_c0: Hexadecanoyl-[acyl-carrier protein]:malonyl-CoA C-acyltransferase(decarboxylating, oxoacyl- and enoyl-reducing) | H+ + NADH + (2E)-Hexadecenoyl-[acp] → NAD + hexadecanoyl-acp | cytosol | 1.3.1.9 | LS483403_1_1127 or LS483403_1_1582 or LS483403_1_284 | -
rxn08392_c0: trans hexadecenoyl-[acp] reductase | H+ + NADH + (2E)-Hexadecenoyl-[acp] → NAD + Palmitoyl-ACP | cytosol | 1.3.1.9 | LS483403_1_284 | -
rxn08001_c0: 3-oxoacyl-[acyl-carrier-protein] synthase (n-C18:0) | H+ + Malonyl-acyl-carrierprotein- + Palmitoyl-ACP → CO2 + ACP + 3-Oxooctadecanoyl-[acyl-carrier protein] | cytosol | 2.3.1.179, 2.3.1.41 | LS483403_1_287 | -
rxn07992_c0: 3-oxoacyl-[acyl-carrier-protein] reductase (n-C18:0) | H+ + NADPH + 3-Oxooctadecanoyl-[acyl-carrier protein] ⇌ NADP + R-3-Hydroxyoctadecanoyl-acyl-carrierprotein- | cytosol | 1.1.1.100 | - | -
rxn07979_c0: 3-hydroxyacyl-[acyl-carrier-protein] dehydratase (n-C18:0) | R-3-Hydroxyoctadecanoyl-acyl-carrierprotein- → H2O + trans-octadec-2-enoyl-[acyl-carrier protein] | cytosol | 4.2.1.59 | LS483403_1_289 | -
rxn05334_c0: (3R)-3-Hydroxybutanoyl-[acyl-carrier-protein] hydro-lyase | (R)-3-Hydroxyoctanoyl-[acyl-carrier protein] → H2O + (2E)-Octenoyl-[acp] | cytosol | 2.3.1.85, 2.3.1.86 | LS483403_1_1127 or LS483403_1_1300 or LS483403_1_1582 or LS483403_1_286 or LS483403_1_289 | -
rxn05325_c0: Octanoyl-[acyl-carrier protein]:malonyl-CoA C-acyltransferase(decarboxylating, oxoacyl- and enoyl-reducing) | H+ + NADH + (2E)-Octenoyl-[acp] → NAD + Octanoyl-ACP | cytosol | 1.3.1.9 | LS483403_1_1127 or LS483403_1_1582 or LS483403_1_284 | -
rxn05343_c0: Octanoyl-[acyl-carrier protein]:malonyl-[acyl-carrier-protein] C-acyltransferase (decarboxylating) | H+ + Octanoyl-ACP + Malonyl-acyl-carrierprotein- → CO2 + 3-oxodecanoyl-acp + ACP | cytosol | 2.3.1.180 | LS483403_1_1127 or LS483403_1_1300 or LS483403_1_1582 or LS483403_1_282 or LS483403_1_286 or LS483403_1_287 | -
rxn05338_c0: (3R)-3-Hydroxydecanoyl-[acyl-carrier-protein]:NADP+ oxidoreductase | H+ + NADPH + 3-oxodecanoyl-acp → NADP + (R)-3-Hydroxydecanoyl-[acyl-carrier protein] | cytosol | 2.3.1.85, 2.3.1.86 | LS483403_1_1127 or LS483403_1_1582 or LS483403_1_286 | -
rxn05333_c0: (3R)-3-Hydroxybutanoyl-[acyl-carrier-protein] hydro-lyase | (R)-3-Hydroxydecanoyl-[acyl-carrier protein] ⇌ H2O + (2E)-Decenoyl-[acp] | cytosol | 2.3.1.85, 2.3.1.86 | LS483403_1_1127 or LS483403_1_1300 or LS483403_1_1582 or LS483403_1_286 or LS483403_1_289 | -
rxn05327_c0: Decanoyl-[acyl-carrier protein]:malonyl-CoA C-acyltransferase(decarboxylating, oxoacyl- and enoyl-reducing) | H+ + NADH + (2E)-Decenoyl-[acp] → NAD + Decanoyl-ACP | cytosol | 1.3.1.9 | LS483403_1_1127 or LS483403_1_1582 or LS483403_1_284 | -
rxn05348_c0: Decanoyl-[acyl-carrier protein]:malonyl-[acyl-carrier-protein] C-acyltransferase (decarboxylating) | H+ + Decanoyl-ACP + Malonyl-acyl-carrierprotein- → CO2 + 3-oxododecanoyl-acp + ACP | cytosol | 2.3.1.180 | LS483403_1_1127 or LS483403_1_1300 or LS483403_1_1582 or LS483403_1_282 or LS483403_1_286 or LS483403_1_287 | -
rxn05340_c0: (3R)-3-Hydroxydodecanoyl-[acyl-carrier-protein]:NADP+ oxidoreductase | NADP + D-3-Hydroxydodecanoyl-[acp] ⇌ H+ + NADPH + 3-oxododecanoyl-acp | cytosol | 2.3.1.85, 2.3.1.86 | LS483403_1_1127 or LS483403_1_1582 or LS483403_1_286 | -
rxn05335_c0: (3R)-3-Hydroxypalmitoyl-[acyl-carrier-protein] hydro-lyase | HMA ⇌ H2O + (2E)-Tetradecenoyl-[acp] | cytosol | 2.3.1.85, 2.3.1.86 | LS483403_1_1127 or LS483403_1_1300 or LS483403_1_1582 or LS483403_1_286 or LS483403_1_289 | -
rxn05323_c0: Tetradecanoyl-[acyl-carrier protein]:malonyl-CoA C-acyltransferase(decarboxylating, oxoacyl- and enoyl-reducing) | H+ + NADH + (2E)-Tetradecenoyl-[acp] → NAD + Myristoyl-ACP | cytosol | 1.3.1.9 | LS483403_1_1127 or LS483403_1_1582 or LS483403_1_284 | -
rxn05344_c0: Tetradecanoyl-[acyl-carrier protein]:malonyl-[acyl-carrier-protein] C-acyltransferase (decarboxylating) | H+ + Myristoyl-ACP + Malonyl-acyl-carrierprotein- → CO2 + 3-oxohexadecanoyl-acp + ACP | cytosol | 2.3.1.180 | LS483403_1_1127 or LS483403_1_1300 or LS483403_1_1582 or LS483403_1_282 or LS483403_1_286 or LS483403_1_287 | -
rxn05336_c0: (3R)-3-Hydroxypalmitoyl-[acyl-carrier-protein]:NADP+ oxidoreductase | NADP + R-3-hydroxypalmitoyl-acyl-carrierprotein- ⇌ H+ + NADPH + 3-oxohexadecanoyl-acp | cytosol | 2.3.1.85, 2.3.1.86 | LS483403_1_1127 or LS483403_1_1582 or LS483403_1_286 | -
rxn05360_c0: 4-methyl-3-oxo-hexanoyl-ACP:NADP+ oxidoreductase | H+ + NADPH + 4-methyl-3-oxo-hexanoyl-ACP ⇌ NADP + 4-methyl-3-hydroxy-hexanoyl-ACP | cytosol | 1.1.1.100 | - | -
rxn05364_c0: 6-methyl-3-oxo-octanoyl-ACP:NADP+ oxidoreductase | H+ + NADPH + 6-methyl-3-oxo-octanoyl-ACP ⇌ NADP + 6-methyl-3-hydroxy-octanoyl-ACP | cytosol | 1.1.1.100 | - | -
rxn05368_c0: 8-methyl-3-oxo-decanoyl-ACP:NADP+ oxidoreductase | H+ + NADPH + 8-methyl-3-oxo-decanoyl-ACP ⇌ NADP + 8-methyl-3-hydroxy-decanoyl-ACP | cytosol | 1.1.1.100 | - | -
rxn05372_c0: 10-methyl-3-oxo-dodecanoyl-ACP:NADP+ oxidoreductase | H+ + NADPH + 10-methyl-3-oxo-dodecanoyl-ACP ⇌ NADP + 10-methyl-3-hydroxy-dodecanoyl-ACP | cytosol | 1.1.1.100 | - | -
rxn05376_c0: 12-methyl-3-oxo-tetra-decanoyl-ACP:NADP+ oxidoreductase | H+ + NADPH + 12-methyl-3-oxo-tetra-decanoyl-ACP ⇌ NADP + 12-methyl-3-hydroxy-tetra-decanoyl-ACP | cytosol | 1.1.1.100 | - | -
rxn05380_c0: 14-methyl-3-oxo-hexa-decanoyl-ACP:NADP+ oxidoreductase | H+ + NADPH + 14-methyl-3-oxo-hexa-decanoyl-ACP ⇌ NADP + 14-methyl-3-hydroxy-hexa-decanoyl-ACP | cytosol | 1.1.1.100 | - | -
rxn05385_c0: 5-methyl-3-oxo-hexanoyl-ACP:NADP+ oxidoreductase | H+ + NADPH + 5-methyl-3-oxo-hexanoyl-ACP ⇌ NADP + 5-methyl-3-hydroxy-hexanoyl-ACP | cytosol | 1.1.1.100 | - | -
rxn05389_c0: 7-methyl-3-oxo-octanoyl-ACP:NADP+ oxidoreductase | H+ + NADPH + 7-methyl-3-oxo-octanoyl-ACP ⇌ NADP + 7-methyl-3-hydroxy-octanoyl-ACP | cytosol | 1.1.1.100 | - | -
rxn05393_c0: 9-methyl-3-oxo-decanoyl-ACP:NADP+ oxidoreductase | H+ + NADPH + 9-methyl-3-oxo-decanoyl-ACP ⇌ NADP + 9-methyl-3-hydroxy-decanoyl-ACP | cytosol | 1.1.1.100 | - | -
rxn05397_c0: 11-methyl-3-oxo-dodecanoyl-ACP:NADP+ oxidoreductase | H+ + NADPH + 11-methyl-3-oxo-dodecanoyl-ACP ⇌ NADP + 11-methyl-3-hydroxy-dodecanoyl-ACP | cytosol | 1.1.1.100 | - | -
rxn05401_c0: 13-methyl-3-oxo-tetra-decanoyl-ACP:NADP+ oxidoreductase | H+ + NADPH + 13-methyl-3-oxo-tetra-decanoyl-ACP ⇌ NADP + 13-methyl-3-hydroxy-tetra-decanoyl-ACP | cytosol | 1.1.1.100 | - | -
rxn05405_c0: 15-methyl-3-oxo-hexa-decanoyl-ACP:NADP+ oxidoreductase | H+ + NADPH + 15-methyl-3-oxo-hexa-decanoyl-ACP ⇌ NADP + 15-methyl-3-hydroxy-hexa-decanoyl-ACP | cytosol | 1.1.1.100 | - | -
rxn05410_c0: 4-methyl-3-oxo-pentanoyl-ACP:NADP+ oxidoreductase | H+ + NADPH + 4-methyl-3-oxo-pentanoyl-ACP ⇌ NADP + 4-methyl-3-hydroxy-pentanoyl-ACP | cytosol | 1.1.1.100 | - | -
rxn05414_c0: 6-methyl-3-oxo-heptanoyl-ACP:NADP+ oxidoreductase | H+ + NADPH + 6-methyl-3-oxo-heptanoyl-ACP ⇌ NADP + 6-methyl-3-hydroxy-heptanoyl-ACP | cytosol | 1.1.1.100 | - | -
rxn05418_c0: 8-methyl-3-oxo-nonanoyl-ACP:NADP+ oxidoreductase | H+ + NADPH + 8-methyl-3-oxo-nonanoyl-ACP ⇌ NADP + 8-methyl-3-hydroxy-nonanoyl-ACP | cytosol | 1.1.1.100 | - | -
rxn05422_c0: 10-methyl-3-oxo-undecanoyl-ACP:NADP+ oxidoreductase | H+ + NADPH + 10-methyl-3-oxo-undecanoyl-ACP ⇌ NADP + 10-methyl-3-hydroxy-undecanoyl-ACP | cytosol | 1.1.1.100 | - | -
rxn05426_c0: 12-methyl-3-oxo-tridecanoyl-ACP:NADP+ oxidoreductase | H+ + NADPH + 12-methyl-3-oxo-tridecanoyl-ACP ⇌ NADP + 12-methyl-3-hydroxy-tridecanoyl-ACP | cytosol | 1.1.1.100 | - | -
rxn05430_c0: 14-methyl-3-oxo-pentadecanoyl-ACP:NADP+ oxidoreductase | H+ + NADPH + 14-methyl-3-oxo-pentadecanoyl-ACP ⇌ NADP + 14-methyl-3-hydroxy-pentadecanoyl-ACP | cytosol | 1.1.1.100 | - | -
rxn05461_c0: 3-Hydroxyoctodecanoyl-ACP:NADP+ oxidoreductase | H+ + NADPH + 3-Oxooctodecanoyl-ACP ⇌ NADP + 3-Hydroxyoctodecanoyl-ACP | cytosol | 1.1.1.100 | - | -
rxn05994_c0: acyl-[acyl-carrier-protein]:NAD+ oxidoreductase | H+ + NADH + trans-2,3-Dehydroacyl-[acyl-carrier protein] → NAD + Acyl-[acyl-carrier protein] | cytosol | 1.3.1.9 | LS483403_1_284 | -
rxn06698_c0: (3R)-3-Hydroxypalmitoyl-[acyl-carrier protein] hydro-lyase | R-3-hydroxypalmitoyl-acyl-carrierprotein- ⇌ H2O + 2-Hexadecenoyl-[acyl-carrier protein] | cytosol | 4.2.1.59 | LS483403_1_289 | -
rxn07579_c0: rxn07579 | H+ + NADH + (2E)-Octadecenoyl-[acp] → NAD + Stearoyl-[acyl-carrier protein] | cytosol | 1.3.1.9 | LS483403_1_284 | -
rxn07997_c0: 3-oxoacyl-[acyl-carrier-protein] synthase (n-C12:1) | H+ + Malonyl-acyl-carrierprotein- + cis-dec-3-enoyl-[acyl-carrier protein] → CO2 + ACP + 3-oxo-cis-dodec-5-enoyl-[acyl-carrier protein] | cytosol | 2.3.1.179, 2.3.1.41 | LS483403_1_287 | -
rxn07987_c0: 3-oxoacyl-[acyl-carrier-protein] reductase (n-C12:1) | H+ + NADPH + 3-oxo-cis-dodec-5-enoyl-[acyl-carrier protein] ⇌ NADP + (R)-3-hydroxy-cis-dodec-5-enoyl-[acyl-carrier protein] | cytosol | 1.1.1.100 | - | -
rxn07976_c0: 3-hydroxyacyl-[acyl-carrier-protein] dehydratase (n-C12:1) | (R)-3-hydroxy-cis-dodec-5-enoyl-[acyl-carrier protein] → H2O + trans-3-cis-5-dodecenoyl-[acyl-carrier protein] | cytosol | 4.2.1.59 | LS483403_1_289 | -
rxn08386_c0: enoyl-[acyl-carrier-protein] reductase (NADH) (n-C12:1) | H+ + NADH + trans-3-cis-5-dodecenoyl-[acyl-carrier protein] ⇌ NAD + cis-dodec-5-enoyl-[acyl-carrier protein] | cytosol | 1.3.1.9 | LS483403_1_284 | -
rxn07998_c0: 3-oxoacyl-[acyl-carrier-protein] synthase (n-C14:1) | H+ + Malonyl-acyl-carrierprotein- + cis-dodec-5-enoyl-[acyl-carrier protein] → CO2 + ACP + 3-oxo-cis-myristol-7-eoyl-[acyl-carrier protein] | cytosol | 2.3.1.179, 2.3.1.41 | LS483403_1_287 | -
rxn07989_c0: 3-oxoacyl-[acyl-carrier-protein] reductase (n-C14:1) | H+ + NADPH + 3-oxo-cis-myristol-7-eoyl-[acyl-carrier protein] ⇌ NADP + (R)-3-hydroxy-cis-myristol-7-eoyl-[acyl-carrier protein] | cytosol | 1.1.1.100 | - | -
rxn07977_c0: 3-hydroxyacyl-[acyl-carrier-protein] dehydratase (n-C14:1) | (R)-3-hydroxy-cis-myristol-7-eoyl-[acyl-carrier protein] → H2O + trans-3-cis-7-myristoleoyl-[acyl-carrier protein] | cytosol | 4.2.1.59 | LS483403_1_289 | -
rxn08390_c0: enoyl-[acyl-carrier-protein] reductase (NADH) (n-C14:1) | H+ + NADH + trans-3-cis-7-myristoleoyl-[acyl-carrier protein] ⇌ NAD + Tetradecenoyl-ACP | cytosol | 1.3.1.9 | LS483403_1_284 | -
rxn08000_c0: 3-oxoacyl-[acyl-carrier-protein] synthase (n-C16:1) | H+ + Malonyl-acyl-carrierprotein- + Tetradecenoyl-ACP → CO2 + ACP + 3-oxo-cis-palm-9-eoyl-[acyl-carrier protein] | cytosol | 2.3.1.179, 2.3.1.41 | LS483403_1_287 | -
rxn07991_c0: 3-oxoacyl-[acyl-carrier-protein] reductase (n-C16:1) | H+ + NADPH + 3-oxo-cis-palm-9-eoyl-[acyl-carrier protein] ⇌ NADP + (R)-3-hydroxy-cis-palm-9-eoyl-[acyl-carrier protein] | cytosol | 1.1.1.100 | - | -
rxn07978_c0: 3-hydroxyacyl-[acyl-carrier-protein] dehydratase (n-C16:1) | (R)-3-hydroxy-cis-palm-9-eoyl-[acyl-carrier protein] → H2O + trans-3-cis-9-palmitoleoyl-[acyl-carrier protein] | cytosol | 4.2.1.59 | LS483403_1_289 | -
rxn08394_c0: enoyl-[acyl-carrier-protein] reductase (NADH) (n-C16:1) | H+ + NADH + trans-3-cis-9-palmitoleoyl-[acyl-carrier protein] ⇌ NAD + Hexadecenoyl-ACP | cytosol | 1.3.1.9 | LS483403_1_284 | -
rxn08002_c0: 3-oxoacyl-[acyl-carrier-protein] synthase (n-C18:1) | H+ + Malonyl-acyl-carrierprotein- + Hexadecenoyl-ACP → CO2 + ACP + 3-oxo-cis-vacc-11-enoyl-[acyl-carrier protein] | cytosol | 2.3.1.179, 2.3.1.41 | LS483403_1_287 | -
rxn07993_c0: 3-oxoacyl-[acyl-carrier-protein] reductase (n-C18:1) | H+ + NADPH + 3-oxo-cis-vacc-11-enoyl-[acyl-carrier protein] ⇌ NADP + (R)-3-hydroxy-cis-vacc-11-enoyl-[acyl-carrier protein] | cytosol | 1.1.1.100 | - | -
rxn07980_c0: 3-hydroxyacyl-[acyl-carrier-protein] dehydratase (n-C18:1) | (R)-3-hydroxy-cis-vacc-11-enoyl-[acyl-carrier protein] → H2O + trans-3-cis-11-vacceoyl-[acyl-carrier protein] | cytosol | 4.2.1.59 | LS483403_1_289 | -
rxn08398_c0: enoyl-[acyl-carrier-protein] reductase (NADH) (n-C18:1) | H+ + NADH + trans-3-cis-11-vacceoyl-[acyl-carrier protein] ⇌ NAD + Octadecenoyl-ACP | cytosol | 1.3.1.9 | LS483403_1_284 | -
rxn08766_c0: beta-ketoacyl-ACP synthase (2) | H+ + Acetyl-CoA + Malonyl-acyl-carrierprotein- → CO2 + CoA + Acetoacetyl-ACP | cytosol | 2.3.1.180 | LS483403_1_282 | -
rxn13667_c0: b-ketoacyl synthetase (Iso-C14:0) | 12 H+ + 8 NADPH + 4 Malonyl-acyl-carrierprotein- + Iso-C6:0 ACP → 4 H2O + 4 CO2 + 8 NADP + 4 ACP + Iso-C14:0 ACP | cytosol | 2.3.1.179, 2.3.1.41 | LS483403_1_287 | -
rxn13668_c0: b-ketoacyl synthetase (Iso-C15:0) | 12 H+ + 8 NADPH + 4 Malonyl-acyl-carrierprotein- + Iso-C7:0 ACP → 4 H2O + 4 CO2 + 8 NADP + 4 ACP + iso-C15:0 ACP | cytosol | 2.3.1.179, 2.3.1.41 | LS483403_1_287 | -
rxn13669_c0: b-ketoacyl synthetase (C15:0) | 15 H+ + 10 NADPH + 5 Malonyl-acyl-carrierprotein- + Fatty Acid (n-C5:0 ACP) → 5 H2O + 5 CO2 + 10 NADP + 5 ACP + pentadecanoyl-ACP (n-C15:0ACP) | cytosol | 2.3.1.179, 2.3.1.41 | LS483403_1_287 | -
rxn13671_c0: b-ketoacyl synthetase (Iso-C16:0) | 15 H+ + 10 NADPH + 5 Malonyl-acyl-carrierprotein- + Iso-C6:0 ACP → 5 H2O + 5 CO2 + 10 NADP + 5 ACP + Iso-C16:0 ACP | cytosol | 2.3.1.179, 2.3.1.41 | LS483403_1_287 | -
rxn13673_c0: b-ketoacyl synthetase (C17:0) | 18 H+ + 12 NADPH + 6 Malonyl-acyl-carrierprotein- + Fatty Acid (n-C5:0 ACP) → 6 H2O + 6 CO2 + 12 NADP + 6 ACP + heptadecanoyl-ACP (n-C17:0ACP) | cytosol | 2.3.1.179, 2.3.1.41 | LS483403_1_287 | -
rxn27984_c0: MALONYL-ACPDECARBOX-RXN | H+ + Malonyl-acyl-carrierprotein- → CO2 + Acetyl-ACP | cytosol | 2.3.1.179, 2.3.1.41 | LS483403_1_287 | -